Fatty acid biosynthesis in Lactobacillus sp. UMNPBX14
Subsystem of Lactobacillus sp. UMNPBX14 (Tjmoutinho/Lactobacillus), a genome-scale metabolic model of Lactobacillus sp. UMNPBX14. It holds 18 reactions and 4 genes.
The model file names no subsystems; reactions are grouped by the subsystem or pathway that their identifiers have in BiGG, VMH, KEGG or MetaCyc, so a group may be only a fragment of its pathway.

1. Dodecanoyl-[acyl-carrier protein]:malonyl-CoA C-acyltransferase(decarboxylating, oxoacyl- and enoyl-reducing), EC 1.3.1.9, 2.3.1.86
   NADH + 2 H+ + (2E)-Dodecenoyl-[acp] => NAD + Dodecanoyl-ACP  (cytosol)
   Genes: 2042033_._3_._peg_._938

2. dodecanoyl-[acyl-carrier-protein]:malonyl-[acyl-carrier-protein] C-acyltransferase (decarboxylating), EC 2.3.1.179, 2.3.1.180, 2.3.1.41
   Dodecanoyl-ACP + Malonyl-acyl-carrierprotein- => CO2 + 3-oxotetradecanoyl-acp + ACP  (cytosol)
   Genes: 2042033_._3_._peg_._944 and 2042033_._3_._peg_._948

3. [Acyl-carrier-protein] acetyltransferase
   CoA + H+ + hexadecanoyl-acp <=> Palmitoyl-CoA + ACP  (cytosol)
   Genes: 2042033_._3_._peg_._946

4. Malonyl-CoA:[acyl-carrier-protein] S-malonyltransferase, EC 2.3.1.39, 2.3.1.85, 2.3.1.86
   H+ + Malonyl-CoA + ACP <=> CoA + Malonyl-acyl-carrierprotein-  (cytosol)
   Genes: 2042033_._3_._peg_._946

5. butyryl-[acyl-carrier protein]:malonyl-[acyl-carrier-protein] C-acyltransferase (decarboxylating), EC 2.3.1.179, 2.3.1.180, 2.3.1.41
   Butyryl-ACP + Malonyl-acyl-carrierprotein- => CO2 + 3-Oxohexanoyl-[acp] + ACP  (cytosol)
   Genes: 2042033_._3_._peg_._944 and 2042033_._3_._peg_._948

6. acetyl-CoA:[acyl-carrier-protein] S-acetyltransferase, EC 2.3.1.179, 2.3.1.180, 2.3.1.38
   Acetyl-CoA + ACP <=> CoA + Acetyl-ACP  (cytosol)
   Genes: 2042033_._3_._peg_._944 and 2042033_._3_._peg_._948

7. Acyl-[acyl-carrier-protein]:malonyl-[acyl-carrier-protein] C-acyltransferase (decarboxylating), EC 2.3.1.179, 2.3.1.180, 2.3.1.41
   Malonyl-acyl-carrierprotein- + Acetyl-ACP => CO2 + Acetoacetyl-ACP + ACP  (cytosol)
   Genes: 2042033_._3_._peg_._944 and 2042033_._3_._peg_._948

8. hexanoyl-[acyl-carrier protein]:malonyl-[acyl-carrier-protein] C-acyltransferase (decarboxylating), EC 2.3.1.179, 2.3.1.180, 2.3.1.41
   H+ + Hexanoyl-ACP + Malonyl-acyl-carrierprotein- => CO2 + 3-oxooctanoyl-acp + ACP  (cytosol)
   Genes: 2042033_._3_._peg_._944 and 2042033_._3_._peg_._948

9. Decanoyl-[acyl-carrier protein]:malonyl-[acyl-carrier-protein] C-acyltransferase (decarboxylating), EC 2.3.1.179, 2.3.1.180, 2.3.1.41
   Decanoyl-ACP + Malonyl-acyl-carrierprotein- => CO2 + 3-oxododecanoyl-acp + ACP  (cytosol)
   Genes: 2042033_._3_._peg_._944 and 2042033_._3_._peg_._948

10. Tetradecanoyl-[acyl-carrier protein]:malonyl-[acyl-carrier-protein] C-acyltransferase (decarboxylating), EC 2.3.1.179, 2.3.1.180, 2.3.1.41
   Myristoyl-ACP + Malonyl-acyl-carrierprotein- => CO2 + 3-oxohexadecanoyl-acp + ACP  (cytosol)
   Genes: 2042033_._3_._peg_._944 and 2042033_._3_._peg_._948

11. Octanoyl-[acyl-carrier protein]:malonyl-[acyl-carrier-protein] C-acyltransferase (decarboxylating), EC 2.3.1.179, 2.3.1.180, 2.3.1.41
   Octanoyl-ACP + Malonyl-acyl-carrierprotein- => CO2 + 3-oxodecanoyl-acp + ACP  (cytosol)
   Genes: 2042033_._3_._peg_._944 and 2042033_._3_._peg_._948

12. Decanoyl-[acyl-carrier protein]:malonyl-CoA C-acyltransferase(decarboxylating, oxoacyl- and enoyl-reducing), EC 1.3.1.9, 2.3.1.86
   NADH + 2 H+ + (2E)-Decenoyl-[acp] => NAD + Decanoyl-ACP  (cytosol)
   Genes: 2042033_._3_._peg_._938

13. Butyryl-[acyl-carrier protein]:malonyl-CoA C-acyltransferase(decarboxylating, oxoacyl- and enoyl-reducing), EC 1.3.1.9, 2.3.1.86
   NADH + 2 H+ + But-2-enoyl-[acyl-carrier protein] => NAD + Butyryl-ACP  (cytosol)
   Genes: 2042033_._3_._peg_._938

14. rxn07579, EC 1.3.1.-, 1.3.1.9
   NADH + H+ + (2E)-Octadecenoyl-[acp] <=> NAD + Stearoyl-[acyl-carrier protein]  (cytosol)
   Genes: 2042033_._3_._peg_._938

15. Octanoyl-[acyl-carrier protein]:malonyl-CoA C-acyltransferase(decarboxylating, oxoacyl- and enoyl-reducing), EC 1.3.1.9, 2.3.1.86
   NADH + H+ + (2E)-Octenoyl-[acp] => NAD + Octanoyl-ACP  (cytosol)
   Genes: 2042033_._3_._peg_._938

16. Hexadecanoyl-[acyl-carrier protein]:malonyl-CoA C-acyltransferase(decarboxylating, oxoacyl- and enoyl-reducing), EC 1.3.1.9, 2.3.1.86
   NADH + H+ + (2E)-Hexadecenoyl-[acp] => NAD + hexadecanoyl-acp  (cytosol)
   Genes: 2042033_._3_._peg_._938

17. Tetradecanoyl-[acyl-carrier protein]:malonyl-CoA C-acyltransferase(decarboxylating, oxoacyl- and enoyl-reducing), EC 1.3.1.9, 2.3.1.86
   NADH + 2 H+ + (2E)-Tetradecenoyl-[acp] => NAD + Myristoyl-ACP  (cytosol)
   Genes: 2042033_._3_._peg_._938

18. Hexanoyl-[acyl-carrier protein]:malonyl-CoA C-acyltransferase(decarboxylating, oxoacyl- and enoyl-reducing), EC 1.3.1.9, 2.3.1.86
   NADH + H+ + (2E)-Hexenoyl-[acp] => NAD + Hexanoyl-ACP  (cytosol)
   Genes: 2042033_._3_._peg_._938